AGORA2 Clostridium botulinum E3 str Alaska E43: Folate metabolism
Organism: Clostridium botulinum E3 str Alaska E43
24 reactions and 20 genes.

1. 5-Formyltetrahydrofolate:L-glutamate N-formiminotransferase
   5-formyltetrahydrofolate(2-) + L-glutamate ⇌ H+ + N-Formyl-L-glutamate + 5,6,7,8-Tetrahydrofolate  (cytosol)
   Genes: WP_003369666.1 or CLH_RS05650

2. Dihydrofolate Reductase, EC 1.5.1.3
   7,8-Dihydrofolate + H+ + NADPH ⇌ NADP+ + 5,6,7,8-Tetrahydrofolate  (cytosol)
   Genes: 508767.5.3128_12.peg
   Rhea 15012; KEGG R00939; MetaNetX MNXR97401

3. TetrahydrofolateL-glutamate gamma-ligase (ADP-forming), EC 6.3.2.17
   ATP + L-glutamate + 5,6,7,8-Tetrahydrofolate → ADP + H+ + phosphate + Tetrahydrofolyl-[Glu](2)  (cytosol)
   Genes: 508767.5.2192_11_19.peg
   MetaNetX MNXR82872

4. Formate-Tetrahydrofolate Ligase, EC 6.3.2.17
   ATP + Formate + 5,6,7,8-Tetrahydrofolate → 10-Formyltetrahydrofolate + ADP + phosphate  (cytosol)
   Genes: CLH_RS00805 or WP_012450144.1
   MetaNetX MNXR2319

5. Folylpolyglutamate Synthetase (10Fthf), EC 6.3.2.17
   10-Formyltetrahydrofolate + ATP + 4 L-glutamate → 10-formyltetrahydrofolate-[Glu](5) + ADP + 3 H2O + H+ + phosphate  (cytosol)
   Genes: CLH_RS10965 and CLH_RS10965
   MetaNetX MNXR81305

6. Methenyltetrahydrofolate Cyclohydrolase, EC 3.5.4.9
   H2O + 5,10-Methenyltetrahydrofolate ⇌ 10-Formyltetrahydrofolate + H+  (cytosol)
   Genes: (WP_012450144.1 or CLH_RS00805) or (CLH_RS10465 and CLH_RS10465)
   Rhea 23703; KEGG R01655; MetaNetX MNXR101748

7. Glutamate formiminotransferase (EC 2.1.2.5) @ Glutamate formyltransferase
   5-Formiminotetrahydrofolate + L-glutamate ⇌ N-Formimidoyl-L-glutamate + H+ + 5,6,7,8-Tetrahydrofolate  (cytosol)
   Genes: WP_003369666.1 or CLH_RS05650
   MetaNetX MNXR32839

8. Glycine Cleavage System, EC 2.1.2.10
   Glycine + NAD+ + 5,6,7,8-Tetrahydrofolate → CO2 + 5,10-Methylenetetrahydrofolate + NADH + Ammonium  (cytosol)
   Genes: WP_012451414.1 or CLH_RS05035
   MetaNetX MNXR83036

9. methylenetetrahydrofolate reductase NADPH2, EC 1.5.1.20
   5-Methyltetrahydrofolate + NADP+ ⇌ 2 H+ + 5,10-Methylenetetrahydrofolate + NADPH  (cytosol)
   Genes: CLH_RS12440
   MetaNetX MNXR3645

10. Methylenetetrahydrofolate Dehydrogenase (NADP), EC 1.5.1.5
   5,10-Methylenetetrahydrofolate + NADP+ ⇌ 5,10-Methenyltetrahydrofolate + NADPH  (cytosol)
   Genes: CLH_RS10465 and CLH_RS10465
   Rhea 22815; KEGG R01220; MetaNetX MNXR101749

11. aminomethyltransferase
   5-formyltetrahydrofolate(2-) + H+ ⇌ H2O + 5,10-Methenyltetrahydrofolate  (cytosol)
   Genes: WP_012451414.1 or CLH_RS05035
   MetaNetX MNXR2272

12. Formiminotetrahydrofolate Cyclodeaminase (Ec 4.3.1.4), EC 3.2.1.18
   5-Formiminotetrahydrofolate + 2 H+ ⇌ 5,10-Methenyltetrahydrofolate + Ammonium  (cytosol)
   Genes: CLH_RS10720
   MetaNetX MNXR82885

13. rxn03005
   N2-Formyl-N1-(5-phospho-D-ribosyl)glycinamide + 2 H+ + 5,6,7,8-Tetrahydrofolate ⇌ N1-(5-Phospho-D-ribosyl)glycinamide + H2O + 5,10-Methenyltetrahydrofolate  (cytosol)
   Genes: WP_012451414.1 or CLH_RS05035

14. alkaline phosphatase (Dihydroneopterin), EC 3.1.3.1
   7,8-dihydroneopterin 3-triphosphate(4-) + 3 H2O → Dihydroneopterin + 2 H+ + 3 phosphate  (cytosol)
   Genes: WP_012450842.1
   MetaNetX MNXR603

15. dihydroneopterin aldolase, EC 4.1.2.25
   Dihydroneopterin → 2-Amino-4-hydroxy-6-hydroxymethyl-7,8-dihydropteridine + glycolaldehyde  (cytosol)
   MetaNetX MNXR1567

16. dihydropteroate synthase, EC 2.5.1.15
   2-Amino-4-hydroxy-6-hydroxymethyl-7,8-dihydropteridine + 4-Aminobenzoate → Dihydropteroate + H2O  (cytosol)
   Genes: WP_012450613.1
   MetaNetX MNXR1587

17. dihydrofolate synthase, EC 6.3.2.12
   ATP + Dihydropteroate + L-glutamate → ADP + 7,8-Dihydrofolate + H+ + phosphate  (cytosol)
   Genes: 508767.5.2192_11_19.peg
   MetaNetX MNXR32670

18. dihydrofolate reductase, EC 1.5.1.3
   7,8-Dihydrofolate + NADP+ ⇌ Folate + NADPH  (cytosol)
   Genes: CLH_RS15550
   MetaNetX MNXR2269

19. Meso-diaminopimelate D-dehydrogenase, EC 1.4.1.16
   meso-2,6-Diaminoheptanedioate + H2O + NADP+ ⇌ H+ + L-2-Amino-6-oxopimelate + NADPH + Ammonium  (cytosol)
   Genes: 508767.5.2949.peg
   MetaNetX MNXR93769

20. 5-Formethyltetrahydrofolate Cyclo-Ligase, EC 6.3.3.2
   5-formyltetrahydrofolate(2-) + ATP → ADP + 5,10-Methenyltetrahydrofolate + phosphate  (cytosol)
   Genes: CLH_RS01600 or WP_012451912.1
   Rhea 10491; KEGG R02301; MetaNetX MNXR99668

21. GTP 7, 8-8, 9-Dihydrolase, EC 3.5.4.16
   GTP + H2O → Formamidopyrimidine nucleoside triphosphate  (cytosol)
   Genes: CLH_RS06415 or WP_012450185.1
   MetaNetX MNXR2834

22. Formamidopyrimidine Nucleoside Triphosphate 7, 8-8, 9-Dihydrolase, EC 3.5.4.16
   Formamidopyrimidine nucleoside triphosphate + H2O → 2,5-Diaminopyrimidine nucleoside triphosphate + Formate + H+  (cytosol)
   Genes: CLH_RS06415 or WP_012450185.1
   MetaNetX MNXR85297

23. GTP 7, 8-8, 9-Dihydrolase, EC 3.5.4.16
   2,5-Diaminopyrimidine nucleoside triphosphate → 2,5-Diamino-6-(5-triphosphoryl-3,4-trihydroxy-2-oxopentyl)- amino-4-oxopyrimidine  (cytosol)
   Genes: WP_012450185.1 or CLH_RS06415
   MetaNetX MNXR74388

24. 2-Amino-4-Hydroxy-6- (Erythro-1, 2, 3-Trihydroxypropyl) Dihydropteridine Triphosphate 7, 8-8, 9-Dihydrolase, EC 3.5.4.16
   7,8-dihydroneopterin 3-triphosphate(4-) + H2O → 2,5-Diamino-6-(5-triphosphoryl-3,4-trihydroxy-2-oxopentyl)- amino-4-oxopyrimidine  (cytosol)
   Genes: CLH_RS06415 or WP_012450185.1
   MetaNetX MNXR74304

Genes: WP_003369666.1, CLH_RS05650, WP_012450842.1, 508767.5.2949.peg, CLH_RS15550, 508767.5.3128_12.peg, 508767.5.2192_11_19.peg, WP_012450613.1, WP_012451414.1, CLH_RS05035, CLH_RS10720, CLH_RS10965, CLH_RS01600, WP_012451912.1, CLH_RS00805, WP_012450144.1, CLH_RS12440, CLH_RS10465, CLH_RS06415, WP_012450185.1